Chlorocyclohexane and chlorobenzene degradation in Hungatella hathewayi
Subsystem of 154046.226 (emmamglass/ProbioticsAndWomensHealth), a genome-scale metabolic model of Hungatella hathewayi. It holds 7 reactions and 4 genes.
The model file names no subsystems; reactions are grouped by the subsystem or pathway that their identifiers have in BiGG, VMH, KEGG or MetaCyc, so a group may be only a fragment of its pathway.
The model names genes by KEGG entries, such as aarg:Aargi30884_25860. These are probably homologs, not this organism's own genes.

- Chloroacetic acid + H2O <=> Cl- + H+ + Glycolate in the cytosol. Chloroacetic acid halidohydrolase (EC 3.8.1.2, 3.8.1.3), encoded by aarg:Aargi30884_25860 or tch:CHITON_1290.
- 3-Chloro-cis,cis-muconate + H+ <=> Protoanemonin + CO2 + Cl- in the cytosol. rxn03691 (EC 5.5.1.1), encoded by cmq:B840_09730.
- H2O + Protoanemonin <=> cis-Acetylacrylate + H+ in the cytosol. Protoanemonin lactonohydrolase (EC 3.1.1.45), encoded by lgl:AO203_08880.
- trans-4-Carboxymethylenebut-2-en-4-olide + H2O <=> Maleylacetate + H+ in the cytosol. 4-carboxymethylenebut-2-en-4-olide lactonohydrolase (EC 3.1.1.45), encoded by lgl:AO203_08880.
- 4-Carboxymethylenebut-2-en-4-olide + H2O <=> H+ + Maleylacetate in the cytosol. 4-Carboxymethylenebut-2-en-4-olide lactonohydrolase (EC 3.1.1.45), encoded by lgl:AO203_08880.
- 2,5-Dichloro-carboxymethylenebut-2-en-4-olide + H2O => 2,5-Dichloro-4-oxohex-2-enedioate + H+ in the cytosol. 4-carboxymethylenebut-2-en-4-olide lactonohydrolase (EC 3.1.1.45), encoded by lgl:AO203_08880.
- 2,3,5-Trichlorodienelactone + H2O => 2,3,5-Trichloromaleylacetate + H+ in the cytosol. 2,3,5-trichlorodienelactone lactonohydrolase (EC 3.1.1.45), encoded by lgl:AO203_08880.

Genes: aarg:Aargi30884_25860, tch:CHITON_1290, cmq:B840_09730, lgl:AO203_08880